# Metabolic pathways - Flavobacterium channae (part 3 of 5)
KEGG pathway fcb01100
Organism: Flavobacterium channae (Prokaryotes > Bacteria > Bacteroidota > Flavobacterium)
Derived from the reference map by orthology, which does not show that the pathway is active here.
Only part of this genome's gene assignments is listed here.

Riboflavin biosynthesis, plants and bacteria, GTP => riboflavin/FMN/FAD (module M00125, partly present):
(2) 2,5-Diamino-6-(5-phospho-D-ribosylamino)pyrimidin-4(3H)-one <=> 5-Amino-6-(5'-phosphoribosylamino)uracil. 2,5-Diamino-6-(5-phospho-D-ribosylamino)pyrimidin-4(3H)-one + H2O <=> 5-Amino-6-(5'-phosphoribosylamino)uracil + Ammonia (R03459, EC 3.5.4.26). Catalysed by diaminohydroxyphosphoribosylaminopyrimidine deaminase / 5-amino-6-(5-phosphoribosylamino)uracil reductase: ribD (LOS89_09535).
(3) 5-Amino-6-(5'-phosphoribosylamino)uracil <=> 5-Amino-6-(5'-phospho-D-ribitylamino)uracil. 5-Amino-6-(5'-phospho-D-ribitylamino)uracil + NADP+ <=> 5-Amino-6-(5'-phosphoribosylamino)uracil + NADPH + H+ (R03458, EC 1.1.1.193). Catalysed by diaminohydroxyphosphoribosylaminopyrimidine deaminase / 5-amino-6-(5-phosphoribosylamino)uracil reductase: ribD.
(4) 5-Amino-6-(5'-phospho-D-ribitylamino)uracil <=> 5-Amino-6-(1-D-ribitylamino)uracil. Reaction R07280.
(5) New starting compound: D-Ribulose 5-phosphate <=> L-3,4-Dihydroxybutan-2-one 4-phosphate. D-Ribulose 5-phosphate <=> L-3,4-Dihydroxybutan-2-one 4-phosphate + Formate (R07281, EC 4.1.99.12). Catalysed by 3,4-dihydroxy 2-butanone 4-phosphate synthase / GTP cyclohydrolase II: ribB.
(6) 5-Amino-6-(1-D-ribitylamino)uracil + L-3,4-Dihydroxybutan-2-one 4-phosphate <=> 6,7-Dimethyl-8-(D-ribityl)lumazine. 5-Amino-6-(1-D-ribitylamino)uracil + L-3,4-Dihydroxybutan-2-one 4-phosphate <=> 6,7-Dimethyl-8-(D-ribityl)lumazine + 2 H2O + Orthophosphate (R04457, EC 2.5.1.78). Catalysed by 6,7-dimethyl-8-ribityllumazine synthase: ribH (LOS89_09740).
(7) 6,7-Dimethyl-8-(D-ribityl)lumazine <=> Riboflavin. 2 6,7-Dimethyl-8-(D-ribityl)lumazine <=> Riboflavin + 5-Amino-6-(1-D-ribitylamino)uracil (R00066, EC 2.5.1.9). Catalysed by riboflavin synthase: LOS89_00855.
(8) Riboflavin <=> FMN. ATP + Riboflavin <=> ADP + FMN (R00549, EC 2.7.1.26). Catalysed by riboflavin kinase / FMN adenylyltransferase: LOS89_00785.
(9) FMN <=> FAD. ATP + FMN <=> Diphosphate + FAD (R00161, EC 2.7.7.2). Catalysed by riboflavin kinase / FMN adenylyltransferase: LOS89_00785.

Menaquinone biosynthesis, chorismate (+ polyprenyl-PP) => menaquinol (module M00116, partly present):
(1) Chorismate <=> Isochorismate (R01717, EC 5.4.4.2). Catalysed by isochorismate synthase: LOS89_05790.
(2) Isochorismate <=> 2-Succinyl-5-enolpyruvyl-6-hydroxy-3-cyclohexene-1-carboxylate. Isochorismate + 2-Oxoglutarate <=> 2-Succinyl-5-enolpyruvyl-6-hydroxy-3-cyclohexene-1-carboxylate + CO2 (R08165, EC 2.2.1.9). Catalysed by 2-succinyl-5-enolpyruvyl-6-hydroxy-3-cyclohexene-1-carboxylate synthase: menD (LOS89_09165).
(3) 2-Succinyl-5-enolpyruvyl-6-hydroxy-3-cyclohexene-1-carboxylate <=> (1R,6R)-6-Hydroxy-2-succinylcyclohexa-2,4-diene-1-carboxylate. Reaction R08166.
(4) (1R,6R)-6-Hydroxy-2-succinylcyclohexa-2,4-diene-1-carboxylate <=> 2-Succinylbenzoate. 2-Succinylbenzoate + H2O <=> (1R,6R)-6-Hydroxy-2-succinylcyclohexa-2,4-diene-1-carboxylate (R04031, EC 4.2.1.113). Catalysed by o-succinylbenzoate synthase: LOS89_05665.
(5) 2-Succinylbenzoate <=> 2-Succinylbenzoyl-CoA. ATP + 2-Succinylbenzoate + CoA <=> AMP + Diphosphate + 2-Succinylbenzoyl-CoA (R04030, EC 6.2.1.26). Catalysed by o-succinylbenzoate---CoA ligase: LOS89_07035.
(6) 2-Succinylbenzoyl-CoA <=> 1,4-Dihydroxy-2-naphthoyl-CoA. 2-Succinylbenzoyl-CoA <=> 1,4-Dihydroxy-2-naphthoyl-CoA + H2O (R07263, EC 4.1.3.36). Catalysed by naphthoate synthase: LOS89_05625.
(7) 1,4-Dihydroxy-2-naphthoyl-CoA <=> 1,4-Dihydroxy-2-naphthoate. 1,4-Dihydroxy-2-naphthoyl-CoA + H2O <=> 1,4-Dihydroxy-2-naphthoate + CoA (R07262, EC 3.1.2.28). Catalysed by 1,4-dihydroxy-2-naphthoyl-CoA hydrolase: LOS89_05785.
(8) 1,4-Dihydroxy-2-naphthoate + all-trans-Polyprenyl diphosphate <=> Demethylmenaquinol. all-trans-Polyprenyl diphosphate + 1,4-Dihydroxy-2-naphthoate <=> Demethylmenaquinol + Diphosphate + CO2 (R10757, EC 2.5.1.74). Catalysed by 1,4-dihydroxy-2-naphthoate polyprenyltransferase: menA (LOS89_05645).
(9) Demethylmenaquinol <=> Menaquinol. Demethylmenaquinol + S-Adenosyl-L-methionine <=> Menaquinol + S-Adenosyl-L-homocysteine (R09736, EC 2.1.1.163). Catalysed by demethylmenaquinone methyltransferase / 2-methoxy-6-polyprenyl-1,4-benzoquinol methylase: ubiE (LOS89_01610).

Methionine biosynthesis, aspartate => homoserine => methionine (module M00017, partly present):
(1) L-Aspartate <=> 4-Phospho-L-aspartate. Reaction R00480 (LOS89_01095, thrA), as in step 1 of module M00018.
(2) 4-Phospho-L-aspartate <=> L-Aspartate 4-semialdehyde. Reaction R02291 (LOS89_00970), as in step 2 of module M00018.
(3) L-Aspartate 4-semialdehyde <=> L-Homoserine. Reaction R01773 (thrA), as in step 3 of module M00018. Alternatively: Reaction R01775 (thrA), as in step 3 of module M00018.
(4) L-Homoserine <=> O-Succinyl-L-homoserine. Reaction R01777.
(5) O-Succinyl-L-homoserine <=> L-Cystathionine. Reaction R03260.
(6) From the product of step 3: L-Homoserine <=> O-Phospho-L-homoserine. Reaction R01771 (LOS89_06955), as in step 4 of module M00018.
(7) O-Phospho-L-homoserine <=> L-Cystathionine. Reaction R13363.
(8) L-Cystathionine <=> L-Homocysteine. L-Cystathionine + H2O <=> L-Homocysteine + Ammonia + Pyruvate (R01286, EC 4.4.1.13). Catalysed by cysteine-S-conjugate beta-lyase: LOS89_00475.
(9) L-Homocysteine <=> L-Methionine. 5-Methyltetrahydrofolate + L-Homocysteine <=> Tetrahydrofolate + L-Methionine (R00946, EC 2.1.1.13). Catalysed by 5-methyltetrahydrofolate--homocysteine methyltransferase: metH (LOS89_01795).

NAD biosynthesis, tryptophan => quinolinate => NAD (module M00912, partly present):
(1) L-Tryptophan <=> L-Formylkynurenine. L-Tryptophan + Oxygen <=> L-Formylkynurenine (R00678, EC 1.13.11.11). Catalysed by tryptophan 2,3-dioxygenase: LOS89_00560.
(2) L-Formylkynurenine <=> L-Kynurenine. Reaction R01959.
(3) L-Kynurenine <=> 3-Hydroxy-L-kynurenine. L-Kynurenine + Oxygen + NADPH + H+ <=> 3-Hydroxy-L-kynurenine + NADP+ + H2O (R01960, EC 1.14.13.9). Catalysed by kynurenine 3-monooxygenase: LOS89_01910.
(4) 3-Hydroxy-L-kynurenine <=> 3-Hydroxyanthranilate. 3-Hydroxy-L-kynurenine + H2O <=> 3-Hydroxyanthranilate + L-Alanine (R02668, EC 3.7.1.3). Catalysed by kynureninase: kynU (LOS89_01875).
(5) 3-Hydroxyanthranilate <=> 2-Amino-3-carboxymuconate semialdehyde. 3-Hydroxyanthranilate + Oxygen <=> 2-Amino-3-carboxymuconate semialdehyde (R02665, EC 1.13.11.6). Catalysed by 3-hydroxyanthranilate 3,4-dioxygenase: LOS89_00285.
(6) 2-Amino-3-carboxymuconate semialdehyde <=> Quinolinate. Quinolinate + H2O <=> 2-Amino-3-carboxymuconate semialdehyde (R04293). Non-enzymatic.
(7) Quinolinate <=> Nicotinate D-ribonucleotide. Reaction R03348 (nadC), as in step 3 of module M00115.
(8) Nicotinate D-ribonucleotide <=> Deamino-NAD+. Reaction R03005 (LOS89_00440), as in step 4 of module M00115.
(9) Deamino-NAD+ <=> NAD+. Reaction R00189 (nadE), as in step 5 of module M00115.

De novo pyrimidine biosynthesis, glutamine (+ PRPP) => UMP (module M00051, partly present):
(1) L-Glutamine <=> Carbamoyl phosphate. 2 ATP + L-Glutamine + HCO3- + H2O <=> 2 ADP + Orthophosphate + L-Glutamate + Carbamoyl phosphate (R00575, EC 6.3.5.5). Catalysed by carbamoyl-phosphate synthase large subunit: carB (LOS89_09225); carbamoyl-phosphate synthase small subunit: carA (LOS89_02475).
(2) Carbamoyl phosphate <=> N-Carbamoyl-L-aspartate. Carbamoyl phosphate + L-Aspartate <=> Orthophosphate + N-Carbamoyl-L-aspartate (R01397, EC 2.1.3.2). Catalysed by aspartate carbamoyltransferase catalytic subunit: LOS89_07505.
(3) N-Carbamoyl-L-aspartate <=> (S)-Dihydroorotate. (S)-Dihydroorotate + H2O <=> N-Carbamoyl-L-aspartate (R01993, EC 3.5.2.3). Catalysed by dihydroorotase: LOS89_05410, LOS89_11805.
(4) (S)-Dihydroorotate <=> Orotate. (S)-Dihydroorotate + Quinone <=> Orotate + Hydroquinone (R01868, EC 1.3.5.2). Catalysed by dihydroorotate dehydrogenase: LOS89_08570.
(5) Orotate + 5-Phospho-alpha-D-ribose 1-diphosphate <=> Orotidine 5'-phosphate. Orotidine 5'-phosphate + Diphosphate <=> Orotate + 5-Phospho-alpha-D-ribose 1-diphosphate (R01870, EC 2.4.2.10). Catalysed by orotate phosphoribosyltransferase: pyrE (LOS89_08410).
(6) Orotidine 5'-phosphate <=> UMP. Orotidine 5'-phosphate <=> UMP + CO2 (R00965, EC 4.1.1.23). Catalysed by orotidine-5'-phosphate decarboxylase: pyrF (LOS89_08680).

PreQ1 biosynthesis, GTP => 7-Aminomethyl-7-deazaguanine (module M00988, partly present):
(1) GTP <=> Formamidopyrimidine nucleoside triphosphate. Reaction R00428 (folE), as in step 1 of module M00126.
(2) Formamidopyrimidine nucleoside triphosphate <=> 2,5-Diaminopyrimidine nucleoside triphosphate. Reaction R05046 (folE), as in step 2 of module M00126.
(3) 2,5-Diaminopyrimidine nucleoside triphosphate <=> 2,5-Diamino-6-(5'-triphosphoryl-3',4'-trihydroxy-2'-oxopentyl)-amino-4-oxopyrimidine. Reaction R05048 (folE), as in step 3 of module M00126.
(4) 2,5-Diamino-6-(5'-triphosphoryl-3',4'-trihydroxy-2'-oxopentyl)-amino-4-oxopyrimidine <=> 7,8-Dihydroneopterin 3'-triphosphate. Reaction R04639 (folE), as in step 4 of module M00126.
(5) 7,8-Dihydroneopterin 3'-triphosphate <=> 6-Carboxy-5,6,7,8-tetrahydropterin. 7,8-Dihydroneopterin 3'-triphosphate + H2O <=> 6-Carboxy-5,6,7,8-tetrahydropterin + Acetaldehyde + Triphosphate (R09959, EC 4.1.2.50). Catalysed by 6-pyruvoyltetrahydropterin/6-carboxytetrahydropterin synthase: LOS89_01065, LOS89_02965.
(6) 6-Carboxy-5,6,7,8-tetrahydropterin <=> 7-Carboxy-7-carbaguanine. 6-Carboxy-5,6,7,8-tetrahydropterin <=> 7-Carboxy-7-carbaguanine + Ammonia (R10002, EC 4.3.99.3). Catalysed by 7-carboxy-7-deazaguanine synthase: LOS89_01935.
(7) 7-Carboxy-7-carbaguanine <=> 7-Cyano-7-carbaguanine. Reaction R09978.
(8) 7-Cyano-7-carbaguanine <=> 7-Aminomethyl-7-carbaguanine. Reaction R07605.

Shikimate pathway, phosphoenolpyruvate + erythrose-4P => chorismate (module M00022, partly present):
(1) Phosphoenolpyruvate + D-Erythrose 4-phosphate <=> 2-Dehydro-3-deoxy-D-arabino-heptonate 7-phosphate. Reaction R01826.
(2) 2-Dehydro-3-deoxy-D-arabino-heptonate 7-phosphate <=> 3-Dehydroquinate. 2-Dehydro-3-deoxy-D-arabino-heptonate 7-phosphate <=> 3-Dehydroquinate + Orthophosphate (R03083, EC 4.2.3.4). Catalysed by 3-dehydroquinate synthase: aroB (LOS89_06080).
(3) 3-Dehydroquinate <=> 3-Dehydroshikimate. 3-Dehydroquinate <=> 3-Dehydroshikimate + H2O (R03084, EC 4.2.1.10). Catalysed by 3-dehydroquinate dehydratase II: aroQ (LOS89_09350).
(4) 3-Dehydroshikimate <=> Shikimate. Reaction R02413.
(5) Shikimate <=> Shikimate 3-phosphate. ATP + Shikimate <=> ADP + Shikimate 3-phosphate (R02412, EC 2.7.1.71). Catalysed by shikimate kinase: LOS89_04470.
(6) Shikimate 3-phosphate <=> 5-O-(1-Carboxyvinyl)-3-phosphoshikimate. Phosphoenolpyruvate + Shikimate 3-phosphate <=> Orthophosphate + 5-O-(1-Carboxyvinyl)-3-phosphoshikimate (R03460, EC 2.5.1.19). Catalysed by 3-phosphoshikimate 1-carboxyvinyltransferase: aroA (LOS89_01850).
(7) 5-O-(1-Carboxyvinyl)-3-phosphoshikimate <=> Chorismate. 5-O-(1-Carboxyvinyl)-3-phosphoshikimate <=> Chorismate + Orthophosphate (R01714, EC 4.2.3.5). Catalysed by chorismate synthase: aroC (LOS89_06730).

Pyrimidine deoxyribonucleotide biosynthesis, UDP => dTTP (module M00938, partly present):
(1) UDP <=> dUDP. Reaction R02018 (LOS89_01160, LOS89_01155), as in step 7 of module M00053.
(2) dUDP <=> dUTP. Reaction R02331 (LOS89_03860), as in step 8 of module M00053.
(3) dUTP <=> dUMP. dUTP + H2O <=> dUMP + Diphosphate (R02100, EC 3.6.1.23). Catalysed by dUTP diphosphatase: dut (LOS89_12355).
(4) dUMP <=> dTMP. dUMP + 5,10-Methylenetetrahydrofolate <=> Dihydrofolate + dTMP (R02101, EC 2.1.1.45). Catalysed by thymidylate synthase: LOS89_01630.
(5) dTMP <=> dTDP. Reaction R02094.
(6) dTDP <=> dTTP. ATP + dTDP <=> ADP + dTTP (R02093, EC 2.7.4.6). Catalysed by nucleoside-diphosphate kinase: LOS89_03860.

Tyrosine degradation, tyrosine => homogentisate (module M00044, partly present):
(1) L-Tyrosine <=> 3-(4-Hydroxyphenyl)pyruvate. L-Tyrosine + 2-Oxoglutarate <=> 3-(4-Hydroxyphenyl)pyruvate + L-Glutamate (R00734, EC 2.6.1.1, 2.6.1.9). Catalysed by aspartate aminotransferase: LOS89_03700, LOS89_10885; histidinol-phosphate aminotransferase: hisC.
(2) 3-(4-Hydroxyphenyl)pyruvate <=> Homogentisate. 3-(4-Hydroxyphenyl)pyruvate + Oxygen <=> Homogentisate + CO2 (R02521, EC 1.13.11.27). Catalysed by 4-hydroxyphenylpyruvate dioxygenase: hppD (LOS89_00550).
(3) Homogentisate <=> 4-Maleylacetoacetate. Homogentisate + Oxygen <=> 4-Maleylacetoacetate (R02519, EC 1.13.11.5). Catalysed by homogentisate 1,2-dioxygenase: LOS89_00540.
(4) 4-Maleylacetoacetate <=> 4-Fumarylacetoacetate. Reaction R03181.
(5) 4-Fumarylacetoacetate <=> Acetoacetate + Fumarate. Acetoacetate + Fumarate <=> 4-Fumarylacetoacetate + H2O (R01364, EC 3.7.1.2). Catalysed by fumarylacetoacetase: fahA (LOS89_08255).

Pantothenate biosynthesis, valine/L-aspartate => pantothenate (module M00119, partly present):
(1) L-Valine <=> 3-Methyl-2-oxobutanoic acid. L-Valine + 2-Oxoglutarate <=> 3-Methyl-2-oxobutanoic acid + L-Glutamate (R01214, EC 2.6.1.42). Catalysed by branched-chain amino acid aminotransferase: LOS89_04930, LOS89_09460.
(2) 3-Methyl-2-oxobutanoic acid <=> 2-Dehydropantoate. 5,10-Methylenetetrahydrofolate + 3-Methyl-2-oxobutanoic acid + H2O <=> Tetrahydrofolate + 2-Dehydropantoate (R01226, EC 2.1.2.11). Catalysed by 3-methyl-2-oxobutanoate hydroxymethyltransferase: panB (LOS89_07620).
(3) 2-Dehydropantoate <=> (R)-Pantoate. Reaction R02472.
(4) New starting compound: L-Aspartate <=> beta-Alanine. L-Aspartate <=> beta-Alanine + CO2 (R00489, EC 4.1.1.11). Catalysed by aspartate 1-decarboxylase: LOS89_12150; tyrosine decarboxylase / aspartate 1-decarboxylase: LOS89_00520.
(5) (R)-Pantoate + beta-Alanine <=> Pantothenate. ATP + (R)-Pantoate + beta-Alanine <=> AMP + Diphosphate + Pantothenate (R02473, EC 6.3.2.1). Catalysed by pantoate--beta-alanine ligase: panC (LOS89_12145).

C5 isoprenoid biosynthesis, mevalonate pathway (module M00095, partly present):
(1) Acetyl-CoA <=> Acetoacetyl-CoA. 2 Acetyl-CoA <=> CoA + Acetoacetyl-CoA (R00238, EC 2.3.1.16, 2.3.1.9). Catalysed by acetyl-CoA C-acetyltransferase: LOS89_06905; acetyl-CoA acyltransferase: LOS89_05750.
(2) Acetoacetyl-CoA + Acetyl-CoA <=> (S)-3-Hydroxy-3-methylglutaryl-CoA. Reaction R01978.
(3) (S)-3-Hydroxy-3-methylglutaryl-CoA <=> (R)-Mevalonate. Reaction R02082.
(4) (R)-Mevalonate <=> (R)-5-Phosphomevalonate. ATP + (R)-Mevalonate <=> ADP + (R)-5-Phosphomevalonate (R02245, EC 2.7.1.36). Catalysed by mevalonate kinase: LOS89_01365.
(5) (R)-5-Phosphomevalonate <=> (R)-5-Diphosphomevalonate. Reaction R03245.
(6) (R)-5-Diphosphomevalonate <=> Isopentenyl diphosphate. ATP + (R)-5-Diphosphomevalonate <=> ADP + Orthophosphate + Isopentenyl diphosphate + CO2 (R01121, EC 4.1.1.33). Catalysed by diphosphomevalonate decarboxylase: LOS89_01355.
(7) Isopentenyl diphosphate <=> Dimethylallyl diphosphate (R01123, EC 5.3.3.2). Catalysed by isopentenyl-diphosphate Delta-isomerase: idi (LOS89_02960).

Denitrification, nitrate => nitrogen (module M00529, partly present):
(1) Nitrate <=> Nitrite. Reaction R00798.
(2) Nitrite <=> Nitric oxide. Nitric oxide + H2O + Ferricytochrome c <=> Nitrite + Ferrocytochrome c + H+ (R00783, EC 1.7.2.1). Catalysed by nitrite reductase (NO-forming): nirK (LOS89_06685). Alternatively: Nitric oxide + H2O + Oxidized azurin <=> Nitrite + Reduced azurin + H+ (R00785, EC 1.7.2.1). Catalysed by nitrite reductase (NO-forming): nirK.
(3) Nitric oxide <=> Nitrous oxide. 2 Nitric oxide + 2 Ferrocytochrome c + 2 H+ <=> Nitrous oxide + 2 Ferricytochrome c + H2O (R00294, EC 1.7.2.5). Catalysed by nitric oxide reductase subunit B: LOS89_06650.
(4) Nitrous oxide <=> Nitrogen. Nitrogen + 2 Ferricytochrome c + H2O <=> Nitrous oxide + 2 Ferrocytochrome c + 2 H+ (R02804, EC 1.7.2.4). Catalysed by nitrous-oxide reductase: nosZ (LOS89_06605).

UDP-MurNAc biosynthesis, Fru-6P => UDP-MurNAc (module M00995, partly present):
(1) D-Fructose 6-phosphate <=> D-Glucosamine 6-phosphate. L-Glutamine + D-Fructose 6-phosphate <=> L-Glutamate + D-Glucosamine 6-phosphate (R00768, EC 2.6.1.16). Catalysed by glutamine---fructose-6-phosphate transaminase (isomerizing): glmS (LOS89_12130).
(2) D-Glucosamine 6-phosphate <=> alpha-D-Glucosamine 1-phosphate. Reaction R02060.
(3) alpha-D-Glucosamine 1-phosphate <=> N-Acetyl-alpha-D-glucosamine 1-phosphate. Reaction R05332.
(4) N-Acetyl-alpha-D-glucosamine 1-phosphate <=> UDP-N-acetyl-alpha-D-glucosamine. Reaction R00416.
(5) UDP-N-acetyl-alpha-D-glucosamine <=> UDP-N-acetyl-3-(1-carboxyvinyl)-D-glucosamine. Phosphoenolpyruvate + UDP-N-acetyl-alpha-D-glucosamine <=> UDP-N-acetyl-3-(1-carboxyvinyl)-D-glucosamine + Orthophosphate (R00660, EC 2.5.1.7). Catalysed by UDP-N-acetylglucosamine 1-carboxyvinyltransferase: murA (LOS89_09420).
(6) UDP-N-acetyl-3-(1-carboxyvinyl)-D-glucosamine <=> UDP-N-acetylmuramate. UDP-N-acetylmuramate + NAD+ <=> UDP-N-acetyl-3-(1-carboxyvinyl)-D-glucosamine + NADH + H+ (R03191, EC 1.3.1.98). Catalysed by UDP-N-acetylmuramate dehydrogenase: murB (LOS89_09755). Alternatively: UDP-N-acetylmuramate + NADP+ <=> UDP-N-acetyl-3-(1-carboxyvinyl)-D-glucosamine + NADPH + H+ (R03192, EC 1.3.1.98). Catalysed by UDP-N-acetylmuramate dehydrogenase: murB.

Phenylalanine biosynthesis, chorismate => phenylpyruvate => phenylalanine (module M00024, partly present):
(1) Chorismate <=> Prephenate (R01715, EC 5.4.99.5). Catalysed by chorismate mutase: LOS89_01820.
(2) Prephenate <=> Phenylpyruvate. Prephenate <=> Phenylpyruvate + H2O + CO2 (R01373, EC 4.2.1.51). Catalysed by prephenate dehydratase: LOS89_01815.
(3) Phenylpyruvate <=> L-Phenylalanine. L-Phenylalanine + 2-Oxoglutarate <=> Phenylpyruvate + L-Glutamate (R00694, EC 2.6.1.1, 2.6.1.9). Catalysed by aspartate aminotransferase: LOS89_03700, LOS89_10885; histidinol-phosphate aminotransferase: hisC.

C1-unit interconversion, prokaryotes (module M00140, partly present):
(1) Tetrahydrofolate <=> 5,10-Methylenetetrahydrofolate. 5,10-Methylenetetrahydrofolate + Glycine + H2O <=> Tetrahydrofolate + L-Serine (R00945, EC 2.1.2.1). Catalysed by glycine hydroxymethyltransferase: LOS89_08250.
(2) 5,10-Methylenetetrahydrofolate <=> 5,10-Methenyltetrahydrofolate. 5,10-Methylenetetrahydrofolate + NADP+ <=> 5,10-Methenyltetrahydrofolate + NADPH (R01220, EC 1.5.1.5). Catalysed by methylenetetrahydrofolate dehydrogenase (NADP+) / methenyltetrahydrofolate cyclohydrolase: LOS89_03185.
(3) 5,10-Methenyltetrahydrofolate <=> 10-Formyltetrahydrofolate. 5,10-Methenyltetrahydrofolate + H2O <=> 10-Formyltetrahydrofolate + H+ (R01655, EC 3.5.4.9). Catalysed by methylenetetrahydrofolate dehydrogenase (NADP+) / methenyltetrahydrofolate cyclohydrolase: LOS89_03185.
(4) 10-Formyltetrahydrofolate <=> Tetrahydrofolate. Reaction R00943.

Propanoyl-CoA metabolism, propanoyl-CoA => succinyl-CoA (module M00741, partly present):
(1) Propanoyl-CoA <=> (S)-Methylmalonyl-CoA. ATP + Propanoyl-CoA + HCO3- <=> ADP + Orthophosphate + (S)-Methylmalonyl-CoA (R01859, EC 6.4.1.3). Catalysed by propionyl-CoA carboxylase beta subunit: LOS89_03895.
(2) (S)-Methylmalonyl-CoA <=> (R)-Methylmalonyl-CoA. (R)-Methylmalonyl-CoA <=> (S)-Methylmalonyl-CoA (R02765, EC 5.1.99.1). Catalysed by methylmalonyl-CoA/ethylmalonyl-CoA epimerase: mce (LOS89_00840).
(3) (R)-Methylmalonyl-CoA <=> Succinyl-CoA (R00833, EC 5.4.99.2). Catalysed by methylmalonyl-CoA mutase: LOS89_09635, scpA (LOS89_09640).

Polyamine biosynthesis, arginine => agmatine => putrescine => spermidine (module M00133, partly present):
(1) L-Arginine <=> Agmatine. L-Arginine <=> Agmatine + CO2 (R00566, EC 4.1.1.19). Catalysed by arginine decarboxylase: LOS89_06075.
(2) Agmatine <=> Putrescine. Agmatine + H2O <=> Putrescine + Urea (R01157, EC 3.5.3.11). Catalysed by agmatinase: LOS89_01885.
(3) New starting compound: S-Adenosyl-L-methionine <=> S-Adenosylmethioninamine. Reaction R00178.
(4) S-Adenosylmethioninamine + Putrescine <=> Spermidine. Reaction R01920.

CMP-Neu5Ac biosynthesis, bacteria, UDP-GlcNAc => CMP-Neu5Ac (module M00922, partly present):
(1) UDP-N-acetyl-alpha-D-glucosamine <=> N-Acetyl-D-mannosamine. UDP-N-acetyl-alpha-D-glucosamine + H2O <=> N-Acetyl-D-mannosamine + UDP (R00414, EC 3.2.1.183). Catalysed by UDP-N-acetylglucosamine 2-epimerase (hydrolysing): neuC (LOS89_02805).
(2) N-Acetyl-D-mannosamine <=> N-Acetylneuraminate. N-Acetylneuraminate + Orthophosphate <=> N-Acetyl-D-mannosamine + Phosphoenolpyruvate + H2O (R01804, EC 2.5.1.56). Catalysed by N-acetylneuraminate synthase: neuB (LOS89_02800).
(3) N-Acetylneuraminate <=> CMP-N-acetylneuraminate. Reaction R01117.

Guanine ribonucleotide degradation, GMP => Urate (module M00959, partly present):
(1) GMP <=> Guanosine. GMP + H2O <=> Guanosine + Orthophosphate (R01227, EC 3.1.3.5). Catalysed by 5'-nucleotidase: LOS89_04725; 5'/3'-nucleotidase: surE (LOS89_01520).
(2) Guanosine <=> Guanine. Guanosine + Orthophosphate <=> Guanine + alpha-D-Ribose 1-phosphate (R02147, EC 2.4.2.1). Catalysed by purine-nucleoside phosphorylase: LOS89_09825.
(3) Guanine <=> Xanthine. Reaction R01676.
(4) Xanthine <=> Urate. Reaction R02103 or R02107.

Lutein biosynthesis, plants, lycopene => lutein (module M01040, partly present):
(1) Lycopene <=> delta-Carotene. Reaction R06963.
(2) delta-Carotene <=> alpha-Carotene (R06962, EC 5.5.1.19). Catalysed by lycopene beta-cyclase: LOS89_12555.
(3) alpha-Carotene <=> Zeinoxanthin. alpha-Carotene + 2 Reduced ferredoxin + H+ + Oxygen <=> Zeinoxanthin + 2 Oxidized ferredoxin + H2O (R07530, EC 1.14.15.24). Catalysed by beta-carotene 3-hydroxylase: LOS89_04435.
(4) Zeinoxanthin <=> Lutein. Reaction R07531.

Further reactions:
* (S)-3-Hydroxyhexadecanoyl-CoA <=> 3-Oxopalmitoyl-CoA. (S)-3-Hydroxyhexadecanoyl-CoA + NAD+ <=> 3-Oxopalmitoyl-CoA + NADH + H+ (R04737, EC 1.1.1.35). Catalysed by 3-hydroxyacyl-CoA dehydrogenase: LOS89_05755.
* 3-Oxopalmitoyl-CoA <=> Tetradecanoyl-CoA + Acetyl-CoA. Tetradecanoyl-CoA + Acetyl-CoA <=> CoA + 3-Oxopalmitoyl-CoA (R03991, EC 2.3.1.16). Catalysed by acetyl-CoA acyltransferase: LOS89_05750.
* (S)-3-Hydroxytetradecanoyl-CoA <=> 3-Oxotetradecanoyl-CoA. (S)-3-Hydroxytetradecanoyl-CoA + NAD+ <=> 3-Oxotetradecanoyl-CoA + NADH (R04739, EC 1.1.1.35). Catalysed by 3-hydroxyacyl-CoA dehydrogenase: LOS89_05755.
* 3-Oxotetradecanoyl-CoA <=> Lauroyl-CoA + Acetyl-CoA. Lauroyl-CoA + Acetyl-CoA <=> CoA + 3-Oxotetradecanoyl-CoA (R03858, EC 2.3.1.16). Catalysed by acetyl-CoA acyltransferase: LOS89_05750.
* (S)-3-Hydroxydodecanoyl-CoA <=> 3-Oxododecanoyl-CoA. (S)-3-Hydroxydodecanoyl-CoA + NAD+ <=> 3-Oxododecanoyl-CoA + NADH + H+ (R04741, EC 1.1.1.35). Catalysed by 3-hydroxyacyl-CoA dehydrogenase: LOS89_05755.
* 3-Oxododecanoyl-CoA <=> Decanoyl-CoA + Acetyl-CoA. Decanoyl-CoA + Acetyl-CoA <=> CoA + 3-Oxododecanoyl-CoA (R04742, EC 2.3.1.16). Catalysed by acetyl-CoA acyltransferase: LOS89_05750.
* (S)-Hydroxydecanoyl-CoA <=> 3-Oxodecanoyl-CoA. (S)-Hydroxydecanoyl-CoA + NAD+ <=> 3-Oxodecanoyl-CoA + NADH + H+ (R04743, EC 1.1.1.35). Catalysed by 3-hydroxyacyl-CoA dehydrogenase: LOS89_05755.
* 3-Oxodecanoyl-CoA <=> Octanoyl-CoA + Acetyl-CoA. Octanoyl-CoA + Acetyl-CoA <=> CoA + 3-Oxodecanoyl-CoA (R03778, EC 2.3.1.16). Catalysed by acetyl-CoA acyltransferase: LOS89_05750.
* (S)-3-Hydroxyoctanoyl-CoA <=> 3-Oxooctanoyl-CoA. (S)-3-Hydroxyoctanoyl-CoA + NAD+ <=> 3-Oxooctanoyl-CoA + NADH + H+ (R04745, EC 1.1.1.35). Catalysed by 3-hydroxyacyl-CoA dehydrogenase: LOS89_05755.
* 3-Oxooctanoyl-CoA <=> Hexanoyl-CoA + Acetyl-CoA. Hexanoyl-CoA + Acetyl-CoA <=> CoA + 3-Oxooctanoyl-CoA (R04747, EC 2.3.1.16). Catalysed by acetyl-CoA acyltransferase: LOS89_05750.
* (S)-Hydroxyhexanoyl-CoA <=> 3-Oxohexanoyl-CoA. (S)-Hydroxyhexanoyl-CoA + NAD+ <=> 3-Oxohexanoyl-CoA + NADH + H+ (R04748, EC 1.1.1.35). Catalysed by 3-hydroxyacyl-CoA dehydrogenase: LOS89_05755.
* 3-Oxohexanoyl-CoA <=> Butanoyl-CoA + Acetyl-CoA. Acetyl-CoA + Butanoyl-CoA <=> CoA + 3-Oxohexanoyl-CoA (R01177, EC 2.3.1.16, 2.3.1.9). Catalysed by acetyl-CoA C-acetyltransferase: LOS89_06905; acetyl-CoA acyltransferase: LOS89_05750.
* Crotonoyl-CoA <=> (S)-3-Hydroxybutanoyl-CoA. (S)-3-Hydroxybutanoyl-CoA <=> Crotonoyl-CoA + H2O (R03026, EC 4.2.1.150). Catalysed by short-chain-enoyl-CoA hydratase: LOS89_12585.
* (S)-3-Hydroxybutanoyl-CoA <=> Acetoacetyl-CoA. (S)-3-Hydroxybutanoyl-CoA + NAD+ <=> Acetoacetyl-CoA + NADH + H+ (R01975, EC 1.1.1.35). Catalysed by 3-hydroxyacyl-CoA dehydrogenase: LOS89_05755.
* 3-Oxo-OPC8-CoA <=> OPC6-CoA. OPC6-CoA + Acetyl-CoA <=> CoA + 3-Oxo-OPC8-CoA (R07891, EC 2.3.1.16). Catalysed by acetyl-CoA acyltransferase: LOS89_05750.
* 3-Oxo-OPC6-CoA <=> OPC4-CoA. OPC4-CoA + Acetyl-CoA <=> CoA + 3-Oxo-OPC6-CoA (R07895, EC 2.3.1.16). Catalysed by acetyl-CoA acyltransferase: LOS89_05750.
* 3-Oxo-OPC4-CoA <=> (+)-7-Isojasmonic acid CoA. (+)-7-Isojasmonic acid CoA + Acetyl-CoA <=> CoA + 3-Oxo-OPC4-CoA (R07899, EC 2.3.1.16). Catalysed by acetyl-CoA acyltransferase: LOS89_05750.
* Pyruvate <=> Oxaloacetate. ATP + Pyruvate + HCO3- <=> ADP + Orthophosphate + Oxaloacetate (R00344, EC 6.4.1.1). Catalysed by pyruvate carboxylase subunit A: LOS89_03890.
* (2S)-Ethylmalonyl-CoA <=> (2R)-Ethylmalonyl-CoA (R09979, EC 5.1.99.1). Catalysed by methylmalonyl-CoA/ethylmalonyl-CoA epimerase: mce.
* 2-Oxoglutarate <=> L-Glutamate. L-Glutamate + NADP+ + H2O <=> 2-Oxoglutarate + Ammonia + NADPH + H+ (R00248, EC 1.4.1.4). Catalysed by glutamate dehydrogenase (NADP+): gdhA (LOS89_00485).
* D-Erythrose 4-phosphate + Glycerone phosphate <=> Sedoheptulose 1,7-bisphosphate. Sedoheptulose 1,7-bisphosphate <=> Glycerone phosphate + D-Erythrose 4-phosphate (R01829, EC 4.1.2.13). Catalysed by fructose-bisphosphate aldolase, class II: fbaA.
* 15-cis-Phytoene <=> all-trans-Phytofluene. 15-cis-Phytoene + Acceptor <=> all-trans-Phytofluene + Reduced acceptor (R09692, EC 1.3.99.28, 1.3.99.29, 1.3.99.31). Catalysed by phytoene desaturase: LOS89_04445.
* all-trans-Phytofluene <=> all-trans-zeta-Carotene. all-trans-Phytofluene + Acceptor <=> all-trans-zeta-Carotene + Reduced acceptor (R04787, EC 1.3.99.28, 1.3.99.29, 1.3.99.31). Catalysed by phytoene desaturase: LOS89_04445.
* all-trans-zeta-Carotene <=> all-trans-Neurosporene. all-trans-zeta-Carotene + Reduced acceptor + Oxygen <=> all-trans-Neurosporene + 2 H2O + Acceptor (R04798, EC 1.3.99.26, 1.3.99.28, 1.3.99.31). Catalysed by phytoene desaturase: LOS89_04445.
* all-trans-Neurosporene <=> Lycopene. all-trans-Neurosporene + Reduced acceptor + Oxygen <=> Lycopene + Acceptor + 2 H2O (R04800, EC 1.3.99.26, 1.3.99.31). Catalysed by phytoene desaturase: LOS89_04445.
* (S)-3-Methyl-2-oxopentanoic acid <=> L-Isoleucine. L-Isoleucine + 2-Oxoglutarate <=> (S)-3-Methyl-2-oxopentanoic acid + L-Glutamate (R02199, EC 2.6.1.42). Catalysed by branched-chain amino acid aminotransferase: LOS89_04930, LOS89_09460.
* 5-Oxopentanoate <=> Glutarate. 5-Oxopentanoate + NAD+ + H2O <=> Glutarate + NADH + H+ (R02401, EC 1.2.1.20). Catalysed by succinate-semialdehyde dehydrogenase / glutarate-semialdehyde dehydrogenase: LOS89_12220.
* Glutaryl-CoA <=> Crotonoyl-CoA. Glutaryl-CoA + Electron-transferring flavoprotein <=> Crotonoyl-CoA + Reduced electron-transferring flavoprotein + CO2 (R02488, EC 1.3.8.6). Catalysed by glutaryl-CoA dehydrogenase: LOS89_11685.
* L-2-Aminoadipate 6-semialdehyde <=> L-2-Aminoadipate (R13037). Catalysed by L-aminoadipate-semialdehyde dehydrogenase: LOS89_00290.
* alpha-D-Glucose 6-phosphate <=> beta-D-Glucose 6-phosphate (R02739, EC 5.3.1.9). Catalysed by glucose-6-phosphate isomerase: pgi.
* Malonyl-[acp] methyl ester <=> 3-Ketoglutaryl-[acp] methyl ester. Malonyl-[acp] methyl ester + Malonyl-[acyl-carrier protein] <=> 3-Ketoglutaryl-[acp] methyl ester + CO2 + Acyl-carrier protein (R10115, EC 2.3.1.179). Catalysed by 3-oxoacyl-[acyl-carrier-protein] synthase II: fabF.
* 3-Ketoglutaryl-[acp] methyl ester <=> 3-Hydroxyglutaryl-[acp] methyl ester. 3-Ketoglutaryl-[acp] methyl ester + NADPH + H+ <=> 3-Hydroxyglutaryl-[acp] methyl ester + NADP+ (R10116, EC 1.1.1.100). Catalysed by 3-oxoacyl-[acyl-carrier protein] reductase: fabG.
* Glutaryl-[acp] methyl ester <=> 3-Ketopimeloyl-[acp] methyl ester. Glutaryl-[acp] methyl ester + Malonyl-[acyl-carrier protein] <=> 3-Ketopimeloyl-[acp] methyl ester + CO2 + Acyl-carrier protein (R10119, EC 2.3.1.179). Catalysed by 3-oxoacyl-[acyl-carrier-protein] synthase II: fabF.
* 3-Ketopimeloyl-[acp] methyl ester <=> 3-Hydroxypimeloyl-[acp] methyl ester. 3-Ketopimeloyl-[acp] methyl ester + NADPH + H+ <=> 3-Hydroxypimeloyl-[acp] methyl ester + NADP+ (R10120, EC 1.1.1.100). Catalysed by 3-oxoacyl-[acyl-carrier protein] reductase: fabG.
* Uridine <=> alpha-D-Ribose 1-phosphate. Uridine + Orthophosphate <=> Uracil + alpha-D-Ribose 1-phosphate (R01876, EC 2.4.2.3). Catalysed by uridine phosphorylase: LOS89_06145.
* Thiamin monophosphate <=> Thiamin diphosphate. ATP + Thiamin monophosphate <=> ADP + Thiamin diphosphate (R00617, EC 2.7.4.16). Catalysed by thiamine-monophosphate kinase: thiL (LOS89_00750).
* 2-Methoxy-6-all-trans-polyprenyl-1,4-benzoquinol <=> 5-Methoxy-2-methyl-3-(all-trans-polyprenyl)benzene-1,4-diol. S-Adenosyl-L-methionine + 2-Methoxy-6-all-trans-polyprenyl-1,4-benzoquinol <=> S-Adenosyl-L-homocysteine + 5-Methoxy-2-methyl-3-(all-trans-polyprenyl)benzene-1,4-diol (R09737, EC 2.1.1.201). Catalysed by demethylmenaquinone methyltransferase / 2-methoxy-6-polyprenyl-1,4-benzoquinol methylase: ubiE.
* UDP-glucose <=> UDP-glucuronate. UDP-glucose + H2O + 2 NAD+ <=> UDP-glucuronate + 2 NADH + 2 H+ (R00286, EC 1.1.1.22). Catalysed by UDPglucose 6-dehydrogenase: LOS89_02540.
* Cob(II)yrinate a,c diamide <=> Adenosyl cobyrinate a,c diamide. 2 ATP + 2 Cob(II)yrinate a,c diamide + [Reduced NADPH---hemoprotein reductase] <=> 2 Triphosphate + 2 Adenosyl cobyrinate a,c diamide + [Oxidized NADPH---hemoprotein reductase] (R12184, EC 2.5.1.17). Catalysed by cob(I)alamin adenosyltransferase: LOS89_05150.
